Aliivibrio_sp_A31_bc75_testmultiplegenomes (TheMEMOLab/SalmonMicrobialGenomeAtlas_SMGA): Carbon fixation in photosynthetic organisms
Organism: an organism or community that the file does not name
3 reactions and 4 genes.
The model file names no subsystems; reactions are grouped by the subsystem or pathway that their identifiers have in BiGG, VMH, KEGG or MetaCyc, so a group may be only a fragment of its pathway.

1. D Fructose 6 phosphate D glyceraldehyde 3 phosphate glycolaldehyde transferase, EC 2.2.1.1
   D-Fructose 6-phosphate + Glyceraldehyde 3-phosphate <-> D-Erythrose 4-phosphate + D-Xylulose 5-phosphate  (cytosol)
   Genes: Aliivibrio_sp._A31_bc75__testmultiplegenomes.RAST.CDS.3284 or Aliivibrio_sp._A31_bc75__testmultiplegenomes.RAST.CDS.2335

2. Sedoheptulose 1 7 bisphosphate D glyceraldehyde 3 phosphate lyase, EC 4.1.2.-, 4.1.2.13
   Sedoheptulose 1,7-bisphosphate <-> Dihydroxyacetone phosphate + D-Erythrose 4-phosphate  (cytosol)
   Genes: Aliivibrio_sp._A31_bc75__testmultiplegenomes.RAST.CDS.2338

3. ATP D ribulose 5 phosphate 1 phosphotransferase, EC 2.7.1.19
   ATP + D-Ribulose 5-phosphate -> H+ + ADP + D-Ribulose 1,5-bisphosphate  (cytosol)
   Genes: Aliivibrio_sp._A31_bc75__testmultiplegenomes.RAST.CDS.1681

Genes: Aliivibrio_sp._A31_bc75__testmultiplegenomes.RAST.CDS.3284, Aliivibrio_sp._A31_bc75__testmultiplegenomes.RAST.CDS.2335, Aliivibrio_sp._A31_bc75__testmultiplegenomes.RAST.CDS.1681, Aliivibrio_sp._A31_bc75__testmultiplegenomes.RAST.CDS.2338